One subsystem of SRR9220606.asm1 (Gibbons-Lab/2021_microbiome_course_data), a genome-scale metabolic model of an organism or community that the file does not name: 10 reactions and 8 genes.
The model file names no subsystems; reactions are grouped by the subsystem or pathway that their identifiers have in BiGG, VMH, KEGG or MetaCyc, so a group may be only a fragment of its pathway.

1. DCTP deaminase, EC 3.5.4.13
   CTP + H2O + H+ → Ammonium + UTP  (cytosol)
   Genes: k141_949_374

2. Nucleoside-triphosphatase (UTP), EC 3.1.3.2, 3.6.1.15, 3.6.1.39, 3.6.1.5
   H2O + UTP → H+ + Phosphate + UDP  (cytosol)
   Genes: k141_384_44

3. RNTR4_2
   Reduced FMN + UTP → DUTP + FMN C17H19N4O9P + H2O  (cytosol)
   Genes: k141_807_67

4. Dihydropyrimidinase, EC 3.5.2.2
   5,6-dihydrouracil + H2O → N-Carbamoyl-beta-alanine + H+  (cytosol)

5. Beta-ureidopropionase, EC 3.5.1.6
   N-Carbamoyl-beta-alanine + H2O + 2 H+ → Beta-Alanine + CO2 + Ammonium  (cytosol)
   Genes: k141_770_85

6. Pyrimidine-nucleoside phosphorylase (cytosine), EC 2.4.2.2
   Cytosine + Alpha-D-Ribose 1-phosphate ⇌ Cytidine + Phosphate  (cytosol)
   Genes: k141_813_28

7. ITP:cytidine 5'-phosphotransferase, EC 2.7.1.48
   Cytidine + ITP → CMP + H+ + IDP  (cytosol)
   Genes: k141_949_373

8. Pyruvate kinase(5), EC 2.7.1.40
   H+ + IDP + Phosphoenolpyruvate → ITP + Pyruvate  (cytosol)
   Genes: k141_45_54 or k141_814_298

9. Uridine kinase (ITP:Uridine), EC 2.7.1.48
   ITP + Uridine → H+ + IDP + UMP  (cytosol)
   Genes: k141_949_373

10. RNTR3_2
   CTP + Reduced FMN → DCTP + FMN C17H19N4O9P + H2O  (cytosol)
   Genes: k141_807_67

Subsystem: Pyrimidine metabolism